Inositol phosphate metabolism in Pseudoflavonifractor capillosus (metagenomic species pangenome msp_1584)
Subsystem of Gut microbiome atlas model msp_1584, a genome-scale metabolic model of Pseudoflavonifractor capillosus (metagenomic species pangenome msp_1584). It holds 5 reactions.
The model file names no subsystems; reactions are grouped by the subsystem or pathway that their identifiers have in BiGG, VMH, KEGG or MetaCyc, so a group may be only a fragment of its pathway.

- H2O + Inositol 1-phosphate → Phosphate + H+ + L-Inositol in the cytosol. myo-Inositol 1-phosphate phosphahydrolase (EC 3.1.3.25), no gene assigned.
- H2O + Inositol 4-phosphate → Phosphate + H+ + L-Inositol in the cytosol. myo-Inositol 4-phosphate phosphahydrolase (EC 3.1.3.25), no gene assigned.
- Glycerone-phosphate + 3-Oxopropanoate → DKHP in the cytosol. 5-Dehydro-2-deoxy-D-glyconate-6-phosphate (EC 4.1.2.29, 4.1.2.13), no gene assigned.
- H2O + Phytate → Phosphate + H+ + Inositol 1,2,4,5,6-pentakisphosphate in the cytosol. myo-Inositol-hexakisphosphate 3-phosphohydrolase (EC 3.1.3.8, 3.1.3.62), no gene assigned.
- ATP + 1-Phosphatidyl-myo-inositol → ADP + Phosphatidylinositol 4-phosphate in the cytosol. ATP:1-Phosphatidyl-1D-myo-inositol 4-phosphotransferase (EC 2.7.1.67), no gene assigned.